De Novo Triacylglycerol Biosynthesis TG(16:0/20:0/18:0) (SMP0151841)

Organism: Bos taurus
Category: Metabolite Pathway / Metabolic
Propagated by homology from SMP0017693

Summary
A triglyceride (TG, triacylglycerol, TAG, or triacylglyceride) is an ester derived from glycerol and three fatty acids. Triglycerides are the main constituents of body fat in humans and other animals, as well as vegetable fat. They are also present in the blood to enable the bidirectional transference of adipose fat and blood glucose from the liver, and are a major component of human skin oils. (Wikipedia) De novo biosynthesis of triglycerides is also known as the phosphatidic acid pathway, and it is mainly associated with the liver and adipose tissue. All membrane-localized enzymes are coloured dark green in the image. First, dihydroxyacetone phosphate (or glycerone phosphate) from glycolysis is used by the cytosolic enzyme glycerol-3-phosphate dehydrogenase [NAD(+)] to synthesize sn-glycerol 3-phosphate. Second, the mitochondrial outer membrane enzyme glycerol-3-phosphate acyltransferase esterifies an acyl-group to the sn-1 position of sn-glycerol 3-phosphate to form 1-acyl-sn-glycerol 3-phosphate (lysophosphatidic acid or LPA). The next three steps are localized to the endoplasmic reticulum membrane. The enzyme 1-acyl-sn-glycerol-3-phosphate acyltransferase converts LPA into phosphatidic acid (1,2-diacyl-sn-glycerol 3-phosphate) by esterifying an acyl-group to the sn-2 position of the glycerol backbone. Next, magnesium-dependent phosphatidate phosphatase catalyzes the conversion of phosphatidic acid into diacylglycerol. Last, the enzyme diacylglycerol O-acyltransferase synthesizes triacylglycerol from diacylglycerol and a fatty acyl-CoA.

Reactions among these elements
1. Dihydroxyacetone phosphate + NADH => Glycerol 3-phosphate + NAD; catalysed by Glycerol-3-phosphate dehydrogenase [NAD(+)], cytoplasmic (GPD1)
2. LysoPA(16:0/0:0) + Eicosanoyl-CoA => Coenzyme A + PA(16:0/20:0); catalysed by 1-Acyl-sn-glycerol-3-phosphate acyltransferase (AGPAT1)
3. PA(16:0/20:0) + Water => DG(16:0/20:0/0:0) + Phosphate; catalysed by Phosphatidate phosphatase
4. DG(16:0/20:0/0:0) + Stearoyl-CoA => TG(16:0/20:0/18:0) + Coenzyme A; catalysed by Diacylglycerol O-acyltransferase

Proteins
Glycerol-3-phosphate dehydrogenase [NAD(+)], cytoplasmic (GPD1, Q5EA88)

Metabolites
Coenzyme A; DG(16:0/20:0/0:0); Dihydroxyacetone phosphate; Eicosanoyl-CoA; Glycerol 3-phosphate; Hydrogen Ion; LysoPA(16:0/0:0); NAD; NADH; PA(16:0/20:0); Phosphate; Stearoyl-CoA; TG(16:0/20:0/18:0); Water

References
PMID 16305752, PMID 16276094, PMID 11860120, PMID 19393038, PMID 11827942, PMID 12077321